SRR9206348.asm1 (Gibbons-Lab/2021_microbiome_course_data): Purine metabolism
Organism: an organism or community that the file does not name
8 reactions and 5 genes.
The model file names no subsystems; reactions are grouped by the subsystem or pathway that their identifiers have in BiGG, VMH, KEGG or MetaCyc, so a group may be only a fragment of its pathway.

1. DGTP:pyruvate 2-O-phosphotransferase, cytosol, EC 2.7.1.40
   DGDP + H+ + Phosphoenolpyruvate → DGTP + Pyruvate  (cytosol)
   Genes: k141_16_57

2. Allantoin transport in via proton symport
   Allantoin [extracellular space] + H+ [extracellular space] → Allantoin [cytosol] + H+ [cytosol]

3. AP3S
   ADP + ATP + 4 H+ → P1,P3-Bis(5-adenosyl) triphosphate + Diphosphate  (cytosol)
   Genes: k141_3_397

4. TPHAP
   H2O + P1,P3-Bis(5-adenosyl) triphosphate → ADP + AMP + 5 H+  (cytosol)

5. Deoxyguanosine kinase, EC 2.7.1.113, 2.7.1.145, 2.7.1.74
   ATP + Deoxyguanosine → ADP + DGMP + H+  (cytosol)
   Genes: k141_16_38 or k141_53_162

6. GDPDPKE
   ATP + GTP + 6 H+ → AMP + PppGpp  (cytosol)
   Genes: k141_53_196

7. PPGPPDPE
   H2O + PppGpp → GTP + 7 H+ + Diphosphate  (cytosol)
   Genes: k141_53_196

8. DATP:pyruvate O2-phosphotransferase Purine metabolism EC:2.7.1.40
   DADP + H+ + Phosphoenolpyruvate → DATP + Pyruvate  (cytosol)
   Genes: k141_16_57

Genes: k141_16_57, k141_3_397, k141_16_38, k141_53_162, k141_53_196